Sphingolipid metabolism in Bifidobacterium longum subsp longum 44B
Subsystem of AGORA2 Bifidobacterium longum subsp longum 44B, a genome-scale metabolic model of Bifidobacterium longum subsp longum 44B, version 2.01. It holds 7 reactions and 13 genes.

reaction | equation | compartment | EC | gene rule | PMID
N-Acetyl-D-galactosaminyl-(N-acetylneuraminyl)-D-galactosyl-D-glucosylceramide Hydrolase | N-Acetyl-D-galactosaminyl-1,4-beta-N-acetylneuraminyl-2,3-alpha-D- galactosyl-1,4-beta-D-glucosylceramide + Water <-> N-acetylneuraminate + GA2 | cytosol | - | WP_007058520.1 or HMPREF1312_RS08760 or HMPREF1312_RS07585 or WP_050544285.1 | -
(N-Acetylneuraminyl)-D-galactosyl-D-glucosylceramide hydrolase | beta-D-Galactosyl-1,4-beta-D-glucosylceramide + N-acetylneuraminate <-> alpha-N-acetylneuraminosyl-(2->3)-beta-D-galactosyl-(1->4)-beta-D-glucosylceramide(1-) + Water | cytosol | - | WP_050544285.1 or HMPREF1312_RS07585 or HMPREF1312_RS08760 or WP_007058520.1 | -
beta-D-Galactosyl-1,4-beta-D-glucosylceramide galactohydrolase | beta-D-Galactosyl-1,4-beta-D-glucosylceramide + Water <-> D-Galactose + D-glucosyl-N-acylsphingosine | cytosol | - | WP_007056423.1 or WP_007055469.1 or HMPREF1312_RS09920 or HMPREF1312_RS01485 or WP_007055737.1 or HMPREF1312_RS07865 or HMPREF1312_RS00420 | -
Digalactosylceramide galactohydrolase | Digalactosylceramide + Water <-> D-Galactose + D-galactosyl-N-acylsphingosine | cytosol | - | WP_007055166.1 | -
beta-D-Galactosyl-1,4-beta-D-glucosylceramide galactohydrolase | beta-D-Galactosyl-1,4-beta-D-glucosylceramide + Water <-> beta D-Galactose + D-glucosyl-N-acylsphingosine | cytosol | - | HMPREF1312_RS07865 or HMPREF1312_RS00420 or WP_007055469.1 or WP_007056423.1 or HMPREF1312_RS09920 or HMPREF1312_RS01485 or WP_007055737.1 | -
Sphingomyelin Phosphodiesterase | Water + sphingomyelin betaine -> choline phosphate(1-) + N-acylsphingosine + proton | cytosol | 3.1.4.12 | HMPREF1312_RS0111015 | -
Sialidase, Cytosol (Neu2) | N-acetylneuraminosyl-D-galactosyl-N-acetyl-D-galactosaminyl-(N-acetylneuraminosyl)-D-galactosyl-D-glucosylceramide dianion + Water -> N-acetylneuraminate + ganglioside GM1 | cytosol | - | WP_007058520.1 or HMPREF1312_RS08760 or HMPREF1312_RS07585 or WP_050544285.1 | -